Pyruvate metabolism - Marinobacter sp. NP-4(2019)
KEGG pathway manp00620
Organism: Marinobacter sp. NP-4(2019) (Prokaryotes > Bacteria > other Gammaproteobacteria > Marinobacter)
Genes are placed on KEGG's reference pathway by orthology. The organism may not use every step.
Class: Metabolism > Carbohydrate metabolism

Phosphate acetyltransferase-acetate kinase pathway, acetyl-CoA => acetate (module M00579, complete in this genome)
Step 1: Acetyl-CoA <=> Acetyl phosphate. Acetyl-CoA + Orthophosphate <=> CoA + Acetyl phosphate (R00230, EC 2.3.1.8). Catalysed by phosphate acetyltransferase: EHN06_09265.
Step 2: Acetyl phosphate <=> Acetate. ATP + Acetate <=> ADP + Acetyl phosphate (R00315, EC 2.7.2.1). Catalysed by acetate kinase: EHN06_09270.

CAM (Crassulacean acid metabolism), dark (module M00168, complete in this genome)
Step 1: Phosphoenolpyruvate + CO2 => Oxaloacetate. Orthophosphate + Oxaloacetate <=> H2O + Phosphoenolpyruvate + CO2 (R00345, EC 4.1.1.31). Catalysed by phosphoenolpyruvate carboxylase: EHN06_05780.
Step 2: Oxaloacetate <=> (S)-Malate. (S)-Malate + NAD+ <=> Oxaloacetate + NADH + H+ (R00342, EC 1.1.1.37). Catalysed by malate dehydrogenase: EHN06_15205.

Further reactions
  [Dihydrolipoyllysine-residue acetyltransferase] S-acetyldihydrolipoyllysine <=> Acetyl-CoA + Enzyme N6-(dihydrolipoyl)lysine. Acetyl-CoA + Enzyme N6-(dihydrolipoyl)lysine <=> CoA + [Dihydrolipoyllysine-residue acetyltransferase] S-acetyldihydrolipoyllysine (R02569, EC 2.3.1.12). Catalysed by pyruvate dehydrogenase E2 component (dihydrolipoyllysine-residue acetyltransferase): aceF (EHN06_17040).
  Enzyme N6-(dihydrolipoyl)lysine <=> Enzyme N6-(lipoyl)lysine. Enzyme N6-(dihydrolipoyl)lysine + NAD+ <=> Enzyme N6-(lipoyl)lysine + NADH + H+ (R07618, EC 1.8.1.4). Catalysed by dihydrolipoyl dehydrogenase: lpdA (EHN06_09400), EHN06_17965.
  (S)-Malate <=> Pyruvate + CO2. (S)-Malate + NADP+ <=> Pyruvate + CO2 + NADPH + H+ (R00216, EC 1.1.1.40). Catalysed by malate dehydrogenase (oxaloacetate-decarboxylating)(NADP+): EHN06_04400.
  Pyruvate <=> Phosphoenolpyruvate. ATP + Pyruvate + H2O <=> AMP + Phosphoenolpyruvate + Orthophosphate (R00199, EC 2.7.9.2). Catalysed by pyruvate, water dikinase: EHN06_12815.
  Phosphoenolpyruvate => Pyruvate. ATP + Pyruvate <=> ADP + Phosphoenolpyruvate (R00200, EC 2.7.1.40). Catalysed by pyruvate kinase: pyk (EHN06_12295).
  Acetyl phosphate => Acetate. Acetyl phosphate + H2O <=> Acetate + Orthophosphate (R00317, EC 3.6.1.7). Catalysed by acylphosphatase: EHN06_09540.
  Acetate <=> Acetyl adenylate. ATP + Acetate <=> Diphosphate + Acetyl adenylate (R00316, EC 6.2.1.1). Catalysed by acetyl-CoA synthetase: acs (EHN06_05860), EHN06_06440.
  Acetyl adenylate <=> Acetyl-CoA. Acetyl adenylate + CoA <=> AMP + Acetyl-CoA (R00236, EC 6.2.1.1). Catalysed by acetyl-CoA synthetase: acs, EHN06_06440.
  Acetyl-CoA => Acetoacetyl-CoA. 2 Acetyl-CoA <=> CoA + Acetoacetyl-CoA (R00238, EC 2.3.1.9). Catalysed by acetyl-CoA C-acetyltransferase: EHN06_01560, EHN06_02510, EHN06_06875, EHN06_07810, EHN06_13410, EHN06_14020, EHN06_16760, EHN06_19035, EHN06_19715.
  Acetyl-CoA => (S)-Malate. (S)-Malate + CoA <=> Acetyl-CoA + H2O + Glyoxylate (R00472, EC 2.3.3.9). Catalysed by malate synthase: EHN06_12580.
  (S)-Malate <=> Pyruvate. (S)-Malate + NAD+ <=> Pyruvate + CO2 + NADH + H+ (R00214, EC 1.1.1.38). Catalysed by malate dehydrogenase (oxaloacetate-decarboxylating): EHN06_06730.
  Pyruvate => Oxaloacetate. ATP + Pyruvate + HCO3- <=> ADP + Orthophosphate + Oxaloacetate (R00344, EC 6.4.1.1). Catalysed by pyruvate carboxylase subunit A: EHN06_17300; pyruvate carboxylase subunit B: oadA (EHN06_17305).
  Acetyl-CoA => Malonyl-CoA. ATP + Acetyl-CoA + HCO3- <=> ADP + Orthophosphate + Malonyl-CoA (R00742, EC 6.4.1.2). Catalysed by acetyl-CoA carboxylase, biotin carboxylase subunit: accC (EHN06_17725); acetyl-CoA carboxylase carboxyl transferase subunit alpha: accA (EHN06_08005); acetyl-CoA carboxylase carboxyl transferase subunit beta: EHN06_11065; acetyl-CoA carboxylase biotin carboxyl carrier protein: EHN06_17720.
  Acetyl-CoA => alpha-Isopropylmalate. alpha-Isopropylmalate + CoA <=> Acetyl-CoA + 3-Methyl-2-oxobutanoic acid + H2O (R01213, EC 2.3.3.13). Catalysed by 2-isopropylmalate synthase: EHN06_04770, leuA (EHN06_11860).
  Oxaloacetate <=> Phosphoenolpyruvate. ATP + Oxaloacetate <=> ADP + Phosphoenolpyruvate + CO2 (R00341, EC 4.1.1.49). Catalysed by phosphoenolpyruvate carboxykinase (ATP): EHN06_19195.
  Phosphoenolpyruvate => Pyruvate. Nucleoside triphosphate + Pyruvate <=> NDP + Phosphoenolpyruvate (R02320, EC 2.7.1.40). Catalysed by pyruvate kinase: pyk.
  Oxaloacetate => Pyruvate. Oxaloacetate + 2 Sodium cation <=> Pyruvate + CO2 + 2 Sodium cation (R12212, EC 7.2.4.2). Catalysed by oxaloacetate decarboxylase (Na+ extruding) subunit alpha: oadA (EHN06_08340); oxaloacetate decarboxylase (Na+ extruding) subunit gamma: EHN06_08335; carboxybiotin decarboxylase: EHN06_08345.
  (S)-Malate <=> Fumarate. (S)-Malate <=> Fumarate + H2O (R01082, EC 4.2.1.2). Catalysed by fumarate hydratase, class I: EHN06_07305; fumarate hydratase, class II: EHN06_17380.
  (S)-Malate <=> Oxaloacetate. (S)-Malate + FAD <=> Oxaloacetate + FADH2 (R01257, EC 1.1.5.4). Catalysed by malate dehydrogenase (quinone): EHN06_10035, mqo (EHN06_17335).
  Acetaldehyde <=> Acetyl-CoA. Acetaldehyde + CoA + NAD+ <=> Acetyl-CoA + NADH + H+ (R00228, EC 1.2.1.10). Catalysed by acetaldehyde dehydrogenase: EHN06_02450, EHN06_02795.
  Acetaldehyde <=> Acetate. Acetaldehyde + NAD+ + H2O <=> Acetate + NADH + H+ (R00710, EC 1.2.1.3). Catalysed by aldehyde dehydrogenase (NAD+): EHN06_20810, EHN06_01575.
  Acetaldehyde <=> Acetate. Acetaldehyde + NADP+ + H2O <=> Acetate + NADPH + H+ (R00711, EC 1.2.1.-). Catalysed by aldehyde dehydrogenase: EHN06_17430.
  Ethanol <=> Acetaldehyde. Ethanol + NAD+ <=> Acetaldehyde + NADH + H+ (R00754, EC 1.1.1.1). Catalysed by alcohol dehydrogenase: EHN06_08560; S-(hydroxymethyl)glutathione dehydrogenase / alcohol dehydrogenase: EHN06_01950, EHN06_01995.
  (R)-S-Lactoylglutathione => (R)-Lactate. (R)-S-Lactoylglutathione + H2O <=> Glutathione + (R)-Lactate (R01736, EC 3.1.2.6). Catalysed by hydroxyacylglutathione hydrolase: EHN06_07690, gloB (EHN06_10970).
  (R)-Lactaldehyde <=> Methylglyoxal. (R)-Lactaldehyde + NAD+ <=> Methylglyoxal + NADH + H+ (R02527, EC 1.1.1.79). Catalysed by glyoxylate/hydroxypyruvate reductase: EHN06_01545.
  (R)-S-Lactoylglutathione <=> Methylglyoxal. (R)-S-Lactoylglutathione <=> Glutathione + Methylglyoxal (R02530, EC 4.4.1.5). Catalysed by lactoylglutathione lyase: EHN06_07395, gloA (EHN06_16010).
  Ethanol <=> Acetaldehyde. Ethanol + 2 Ferricytochrome c <=> 2 Ferrocytochrome c + Acetaldehyde + 2 H+ (R05198, EC 1.1.2.8). Catalysed by alcohol dehydrogenase (cytochrome c): EHN06_17460.

Modules complete in this genome
  Phosphate acetyltransferase-acetate kinase pathway, acetyl-CoA => acetate (M00579)
  CAM (Crassulacean acid metabolism), dark (M00168)
